Path2Models BMID000000141597: D-Alanine metabolism
Organism: Streptococcus parauberis (strain KCTC 11537)
3 reactions and 7 genes.
The model assigns no subsystems; reactions are grouped by the KEGG pathway of their KEGG reaction, so a group may be only a fragment of its pathway. Arrows are two-way because the pipeline did not curate directions.

1. D-alanine:D-alanine ligase (ADP-forming) (MNXR614_i), EC 6.3.2.4
   H(+) + D-alanyl-D-alanine + ADP + phosphate <=> 2 D-alanine zwitterion + ATP  (intracellular)
   Genes: STP_1091 or MetaCyc_GHCN_1129_MONOMER

2. alanine racemase (MNXR626_i), EC 5.1.1.1
   D-alanine zwitterion <=> L-alanine zwitterion  (intracellular)
   Genes: STP_0168 or MetaCyc_GHCN_200_MONOMER

3. D-Alanine:poly(ribitol phosphate) ligase (AMP-forming) (MNXR6700_i), EC 6.1.1.13
   H(+) + diphosphate(3-) + AMP + O-D-alanyl-poly(ribitol phosphate) <=> D-alanine zwitterion + poly(ribitol phosphate) + ATP  (intracellular)
   Genes: STP_1002 or STP_1004 or MetaCyc_GHCN_1042_MONOMER